One subsystem of AGORA2 Escherichia coli P0298942 7, a genome-scale metabolic model of Escherichia coli P0298942 7, version 2.01: 76 reactions and 46 genes.

1. 2,3-Cyclic UMP 3-nucleotidohydrolase, EC 3.1.4.16
   2,3-cyclic UMP(1-) + H2O -> 3-UMP(2-) + H+  (cytosol)
   Genes: ECP02989427_RS22655

2. 2,3-Cyclic CMP 3-nucleotidohydrolase, EC 3.1.4.16
   2,3-Cyclic CMP + H2O -> 3-cmp + H+  (cytosol)
   Genes: ECP02989427_RS22655

3. 2,3-Cyclic AMP 3-nucleotidohydrolase, EC 3.1.4.16
   2,3-Cyclic AMP + H2O -> 3-AMP(2-) + H+  (cytosol)
   Genes: ECP02989427_RS22655

4. 2,3-Cyclic GMP 3-nucleotidohydrolase, EC 3.1.4.16
   2,3-Cyclic GMP + H2O -> 3-GMP + H+  (cytosol)
   Genes: ECP02989427_RS22655

5. Adenylate Kinase, EC 2.7.4.3
   AMP + ATP <-> 2 ADP  (cytosol)
   Genes: 1116144.3.491_17.peg

6. adenylate kinase (Inorganic triphosphate), EC 2.7.4.3
   AMP + triphosphate(5-) <-> ADP + Diphosphate  (cytosol)
   Genes: ECP02989427_RS02390

7. Adentylate Kinase (GTP), EC 2.7.4.10, 2.7.4.4
   AMP + GTP <-> ADP + GDP  (cytosol)
   Genes: 1116144.3.491_17.peg

8. Adenylate Cyclase, EC 4.6.1.1
   ATP -> 3,5-cyclic AMP(1-) + Diphosphate  (cytosol)
   Genes: (ECP02989427_RS16695 or ECP02989427_RS20425) or (ECP02989427_RS16695 or ECP02989427_RS20425)

9. ADPribose Diphosphatase, EC 3.6.1.13
   ADPribose + H2O -> AMP + 2 H+ + alpha-D-Ribose 5-phosphate  (cytosol)
   Genes: ECP02989427_RS16595

10. AMP nucleosidase, EC 3.2.2.4
   AMP + H2O -> Adenine + alpha-D-Ribose 5-phosphate  (cytosol)
   Genes: ECP02989427_RS10775

11. adenine deaminase, EC 3.5.4.2
   Adenine + H2O + H+ -> Hypoxanthine + Ammonium  (cytosol)
   Genes: ECP02989427_RS19685

12. hypoxanthine dehydrogenase, EC 1.17.1.4
   H2O + Hypoxanthine + NAD+ -> H+ + NADH + Xanthine  (cytosol)
   Genes: ECP02989427_RS01390 or ECP02989427_RS15175 or ECP02989427_RS15180 or ECP02989427_RS15185

13. Purine-Nucleoside Phosphorylase (Xanthosine), EC 2.4.2.-, 2.4.2.1
   phosphate + xanthosine <-> alpha-D-Ribose 1-phosphate + Xanthine  (cytosol)
   Genes: ECP02989427_RS23870

14. Purine-Nucleoside Phosphorylase (Adenosine), EC 2.4.2.1
   Adenosine + phosphate <-> Adenine + alpha-D-Ribose 1-phosphate  (cytosol)
   Genes: ECP02989427_RS23870

15. Ap4A hydrolase, EC 3.6.1.41
   P(1),P(4)-bis(5-adenosyl) tetraphosphate(4-) + H2O -> 2 ADP + 2 H+  (cytosol)
   Genes: ECP02989427_RS00180

16. 3, 5-Bisphosphate Nucleotidase, EC 3.1.3.7, 3.1.3.97
   H2O + adenosine 3,5-bismonophosphate(4-) -> AMP + phosphate  (cytosol)
   Genes: ECP02989427_RS22660

17. ATPcytidine 5-Phosphotransferase, EC 2.7.1.213, 2.7.1.48
   ATP + Cytidine -> ADP + CMP + H+  (cytosol)
   Genes: ECP02989427_RS11210

18. cytidine kinase (GTP), EC 2.7.1.213, 2.7.1.48
   Cytidine + GTP -> CMP + GDP + H+  (cytosol)
   Genes: ECP02989427_RS11210

19. Cytidylate Kinase (CMP), EC 2.7.4.14, 2.7.4.25
   ATP + CMP <-> ADP + CDP  (cytosol)
   Genes: ECP02989427_RS05070

20. adenylate kinase (CTP)
   AMP + CTP <-> ADP + CDP  (cytosol)
   Genes: 1116144.3.491_17.peg

21. Nucleoside-Diphosphate Kinase (ATP:CDP), EC 2.7.4.6
   ATP + CDP <-> ADP + CTP  (cytosol)
   Genes: ECP02989427_RS13155

22. dCTP deaminase, EC 3.5.4.13
   CTP + H2O + H+ -> Ammonium + UTP  (cytosol)
   Genes: ECP02989427_RS11205

23. UTPcytidine 5-phosphotransferase, EC 2.7.1.48
   Cytidine + UTP -> CMP + H+ + UDP  (cytosol)
   Genes: ECP02989427_RS11210

24. Nucleoside-Diphosphate Kinase (ATP:UDP), EC 2.7.4.6
   ATP + UDP <-> ADP + UTP  (cytosol)
   Genes: 1116144.3.2602_16.peg

25. ribonucleoside-triphosphate reductase (UTP), EC 1.17.4.2
   Reduced thioredoxin + UTP -> dUTP + H2O + Oxidized thioredoxin  (cytosol)
   Genes: ECP02989427_RS22760

26. adenylate kinase (dUTP)
   AMP + dUTP <-> ADP + dUDP  (cytosol)
   Genes: 1116144.3.491_17.peg

27. Nucleoside-Diphosphate Kinase (ATP:dUDP), EC 2.7.4.6
   ATP + dUDP <-> ADP + dUTP  (cytosol)
   Genes: ECP02989427_RS13155

28. Uridine triphosphate:AMP phosphotransferase, EC 2.7.4.10
   AMP + UTP <-> ADP + UDP  (cytosol)
   Genes: 1116144.3.491_17.peg

29. ribonucleoside-triphosphate reductase (CTP), EC 1.17.4.2
   CTP + Reduced thioredoxin -> dCTP + H2O + Oxidized thioredoxin  (cytosol)
   Genes: ECP02989427_RS22760

30. adenylate kinase (dCTP)
   AMP + dCTP <-> ADP + dCDP  (cytosol)
   Genes: 1116144.3.491_17.peg

31. Cytidylate Kinase (dCMP), EC 2.7.4.13, 2.7.4.14, 2.7.4.25
   ATP + dCMP <-> ADP + dCDP  (cytosol)
   Genes: ECP02989427_RS05070

32. Nucleoside-Diphosphate Kinase (ATP:dCDP), EC 2.7.4.6
   ATP + dCDP <-> ADP + dCTP  (cytosol)
   Genes: ECP02989427_RS13155

33. dCTP deaminase, EC 3.5.4.13
   dCTP + H2O + H+ -> dUTP + Ammonium  (cytosol)
   Genes: ECP02989427_RS11205

34. Ribonucleoside-Diphosphate Reductase (CDP), EC 1.17.4.1
   CDP + Reduced thioredoxin -> dCDP + H2O + Oxidized thioredoxin  (cytosol)
   Genes: ECP02989427_RS12110 or (ECP02989427_RS14215 and ECP02989427_RS14205 and ECP02989427_RS14210) or ECP02989427_RS12105

35. Deoxyguanylate Kinase (dGMP:ATP), EC 2.7.4.12, 2.7.4.13, 2.7.4.8
   ATP + dGMP <-> ADP + dGDP  (cytosol)
   Genes: ECP02989427_RS19540 or ECP02989427_RS21935

36. adenylate kinase (dGTP)
   AMP + dGTP <-> ADP + dGDP  (cytosol)
   Genes: 1116144.3.491_17.peg

37. Nucleoside-Diphosphate Kinase (ATP:dGDP), EC 2.7.4.6
   ATP + dGDP <-> ADP + dGTP  (cytosol)
   Genes: ECP02989427_RS13155

38. Deoxyuridine Kinase (ATP:Deoxyuridine), EC 2.7.1.145, 2.7.1.21
   ATP + Deoxyuridine -> ADP + dUMP + H+  (cytosol)
   Genes: ECP02989427_RS06900

39. Thymidylate Synthase, EC 2.1.1.45
   dUMP + 5,10-Methylenetetrahydrofolate -> 7,8-Dihydrofolate + dTMP  (cytosol)
   Genes: 1116144.3.2973_20.peg

40. DTMP Kinase, EC 2.7.4.12, 2.7.4.13, 2.7.4.9
   ATP + dTMP -> ADP + dTDP  (cytosol)
   Genes: ECP02989427_RS06025

41. adenylate kinase (dTTP)
   AMP + dTTP <-> ADP + dTDP  (cytosol)
   Genes: 1116144.3.491_17.peg

42. Nucleoside-Diphosphate Kinase (ATP:dTDP), EC 2.7.4.6
   ATP + dTDP <-> ADP + dTTP  (cytosol)
   Genes: ECP02989427_RS13155

43. Deoxyuridine Phosphorylase, EC 2.4.2.1, 2.4.2.2, 2.4.2.3, 2.4.2.4
   Deoxyuridine + phosphate <-> 2-Deoxy-D-ribose 1-phosphate + uracil  (cytosol)
   Genes: ECP02989427_RS23870

44. guanosine-5-triphosphate,3-diphosphate diphosphatase, EC 3.6.1.40
   Guanosine 3-diphosphate 5-triphosphate + H2O -> H+ + phosphate + Guanosine 3,5-bis(diphosphate)  (cytosol)
   Genes: ECP02989427_RS20280

45. guanosine-3,5-bis(diphosphate) 3-diphosphatase, EC 3.1.7.2
   H2O + Guanosine 3,5-bis(diphosphate) -> GDP + Diphosphate  (cytosol)
   Genes: ECP02989427_RS14760 or ECP02989427_RS19550

46. Inosine hydrolase, EC 3.2.2.8
   H2O + Inosine -> Hypoxanthine + D-ribose  (cytosol)
   Genes: ECP02989427_RS11715 or ECP02989427_RS00070

47. Nucleoside-Diphosphate Kinase (ATP:GDP), EC 2.7.4.6
   ATP + GDP <-> ADP + GTP  (cytosol)
   Genes: ECP02989427_RS13155

48. 5-Nucleotidase (dAMP), EC 3.1.3.5, 3.1.3.89
   dAMP(2-) + H2O -> 2-deoxyadenosine + phosphate  (cytosol)
   Genes: ECP02989427_RS02420

49. Deoxyadenosine Deaminase, EC 3.5.4.4
   2-deoxyadenosine + H2O + H+ -> Deoxyinosine + Ammonium  (cytosol)
   Genes: ECP02989427_RS08800

50. 5-Nucleotidase (AMP), EC 3.1.3.5
   AMP + H2O -> Adenosine + phosphate  (cytosol)
   Genes: ECP02989427_RS02420

51. 5-Nucleotidase (dGMP), EC 3.1.3.5, 3.1.3.89
   dGMP + H2O -> Deoxyguanosine + phosphate  (cytosol)
   Genes: ECP02989427_RS02420

52. Ribonucleoside-Diphosphate Reductase (ADP), EC 1.17.4.1
   ADP + Reduced thioredoxin -> dADP + H2O + Oxidized thioredoxin  (cytosol)
   Genes: ECP02989427_RS12110 or (ECP02989427_RS14210 and ECP02989427_RS14205 and ECP02989427_RS14215) or ECP02989427_RS12105

53. adenylate kinase (dATP)
   AMP + dATP <-> ADP + dADP  (cytosol)
   Genes: 1116144.3.491_17.peg

54. guanylate kinase (GMPdATP), EC 2.7.4.8
   dATP + GMP <-> dADP + GDP  (cytosol)
   Genes: ECP02989427_RS21935 or ECP02989427_RS19540

55. Nucleoside-Diphosphate Kinase (ATP:dADP), EC 2.7.4.6
   ATP + dADP <-> ADP + dATP  (cytosol)
   Genes: ECP02989427_RS13155

56. ATP:AMP Phosphotransferase Ec:2.7.4.11
   ATP + dAMP(2-) <-> ADP + dADP  (cytosol)
   Genes: ECP02989427_RS02390

57. Ribonucleoside-Diphosphate Reductase (GDP), EC 1.17.4.1
   GDP + Reduced thioredoxin -> dGDP + H2O + Oxidized thioredoxin  (cytosol)
   Genes: ECP02989427_RS12110 or (ECP02989427_RS14215 and ECP02989427_RS14205 and ECP02989427_RS14210) or ECP02989427_RS12105

58. Ribonucleoside-Diphosphate Reductase (UDP), EC 1.17.4.1
   Reduced thioredoxin + UDP -> dUDP + H2O + Oxidized thioredoxin  (cytosol)
   Genes: ECP02989427_RS12110 or (ECP02989427_RS14205 and ECP02989427_RS14210 and ECP02989427_RS14215) or ECP02989427_RS12105

59. ribonucleoside-triphosphate reductase (ATP), EC 1.17.4.2
   ATP + Reduced thioredoxin -> dATP + H2O + Oxidized thioredoxin  (cytosol)
   Genes: ECP02989427_RS22760

60. ribonucleoside-triphosphate reductase (GTP), EC 1.17.4.2
   GTP + Reduced thioredoxin -> dGTP + H2O + Oxidized thioredoxin  (cytosol)
   Genes: ECP02989427_RS22760

61. Sulfate Adenylyltransferase, EC 2.7.7.4
   ATP + H+ + sulfate -> 5-adenylyl sulfate(2-) + Diphosphate  (cytosol)
   Genes: 1116144.3.2888_9.peg or 1116144.3.2889_10.peg

62. Adenylyl-Sulfate Kinase, EC 2.7.1.25
   5-adenylyl sulfate(2-) + ATP -> ADP + H+ + Phosphoadenosine phosphosulfate  (cytosol)
   Genes: 1116144.3.2887.peg

63. Thymidine Kinase (ATP:Thymidine), EC 2.7.1.145, 2.7.1.21
   ATP + Thymidine -> ADP + dTMP + H+  (cytosol)
   Genes: ECP02989427_RS06900

64. UMP Kinase, EC 2.7.4.14, 2.7.4.22, 2.7.4.4
   ATP + UMP <-> ADP + UDP  (cytosol)

65. Adenylosuccinate Synthase, EC 6.3.4.4
   L-aspartate + GTP + IMP -> N6-(1,2-Dicarboxyethyl)-AMP + GDP + 2 H+ + phosphate  (cytosol)
   Genes: 1116144.3.4447.peg

66. ITPcytidine 5-phosphotransferase, EC 2.7.4.14
   Cytidine + ITP(3-) -> CMP + H+ + IDP(3-)  (cytosol)
   Genes: ECP02989427_RS05070

67. Nucleoside-Diphosphate Kinase (ATP:IDP), EC 2.7.4.6
   ATP + IDP(3-) <-> ADP + ITP(3-)  (cytosol)
   Genes: ECP02989427_RS13155

68. Guanylate Kinase (GMP:ATP), EC 2.7.4.8
   ATP + GMP <-> ADP + GDP  (cytosol)
   Genes: ECP02989427_RS19540 or ECP02989427_RS21935

69. GMP Reductase, EC 1.7.1.7
   GMP + 2 H+ + NADPH -> IMP + NADP+ + Ammonium  (cytosol)
   Genes: 1116144.3.96.peg

70. IMP Dehydrogenase, EC 1.1.1.205
   H2O + IMP + NAD+ -> H+ + NADH + Xanthosine 5-phosphate  (cytosol)
   Genes: 1116144.3.2591_19.peg

71. GMP Synthase, EC 6.3.5.2
   ATP + L-glutamine + H2O + Xanthosine 5-phosphate -> AMP + L-glutamate + GMP + 2 H+ + Diphosphate  (cytosol)
   Genes: 1116144.3.2592_17.peg

72. 5-Nucleotidase (GMP), EC 3.1.3.5
   GMP + H2O -> Guanosine + phosphate  (cytosol)
   Genes: ECP02989427_RS02420

73. Guanosine ribohydrolase, EC 3.2.2.1
   Guanosine + H2O -> Guanine + D-ribose  (cytosol)
   Genes: ECP02989427_RS11715 or ECP02989427_RS00070

74. guanosine kinase, EC 2.7.1.73
   ATP + Guanosine -> ADP + GMP + H+  (cytosol)
   Genes: ECP02989427_RS02405

75. 5-Nucleotidase (XMP), EC 3.1.3.5
   H2O + Xanthosine 5-phosphate -> phosphate + xanthosine  (cytosol)
   Genes: ECP02989427_RS02420

76. Xanthosine hydrolase, EC 3.2.2.8
   H2O + xanthosine -> D-ribose + Xanthine  (cytosol)
   Genes: ECP02989427_RS00070 or ECP02989427_RS11715

Subsystem: Nucleotide interconversion